Glycolysis / Gluconeogenesis in Lactobacillus gasseri CECT 5714
Subsystem of Lactobacillus gasseri CECT 5714 (Tjmoutinho/Lactobacillus), a genome-scale metabolic model of Lactobacillus gasseri CECT 5714. It holds 17 reactions and 26 genes.
The model file names no subsystems; reactions are grouped by the subsystem or pathway that their identifiers have in BiGG, VMH, KEGG or MetaCyc, so a group may be only a fragment of its pathway.

1. ATP:oxaloacetate carboxy-lyase (transphosphorylating;phosphoenolpyruvate-forming) (rxn00247_c), EC 4.1.1.49
   ATP + Oxaloacetate -> ADP + CO2 + Phosphoenolpyruvate  (cytosol)
   Genes: 1185324_._3_._peg_._1292

2. ITP:oxaloacetate carboxy-lyase (adding ITP; phosphoenolpyruvate-forming) (rxn00519_c), EC 4.1.1.32
   Oxaloacetate + ITP <-> CO2 + Phosphoenolpyruvate + IDP  (cytosol)
   Genes: 1185324_._3_._peg_._1592

3. ATP:pyruvate 2-O-phosphotransferase (rxn00148_c), EC 2.7.1.40
   ATP + Pyruvate <-> ADP + Phosphoenolpyruvate + H+  (cytosol)
   Genes: 1185324_._3_._peg_._304

4. 2-phospho-D-glycerate hydro-lyase (phosphoenolpyruvate-forming) (rxn00459_c), EC 4.2.1.11
   2-Phospho-D-glycerate <-> H2O + Phosphoenolpyruvate  (cytosol)
   Genes: 1185324_._3_._peg_._1620 or 1185324_._3_._peg_._349 or 1185324_._3_._peg_._810 or 1185324_._3_._peg_._811

5. Salicin 6-phosphate glucohydrolase (rxn03482_c), EC 3.2.1.86
   H2O + Salicin-6P -> beta-D-Glucose 6-phosphate + Saligenin  (cytosol)
   Genes: (1185324_._3_._peg_._1326 or 1185324_._3_._peg_._1331 or 1185324_._3_._peg_._1680 or 1185324_._3_._peg_._1829 or 1185324_._3_._peg_._719 or 1185324_._3_._peg_._863) or (1185324_._3_._peg_._1326 or 1185324_._3_._peg_._1331 or 1185324_._3_._peg_._1680 or 1185324_._3_._peg_._1829 or 1185324_._3_._peg_._719 or 1185324_._3_._peg_._863)

6. beta-D-Glucose 6-phosphate ketol-isomerase (rxn02380_c), EC 5.3.1.9
   beta-D-Glucose 6-phosphate <-> D-fructose-6-phosphate  (cytosol)
   Genes: 1185324_._3_._peg_._1571

7. alpha-D-Glucose 6-phosphate ketol-isomerase (rxn01977_c), EC 5.1.3.15, 5.3.1.9
   D-glucose-6-phosphate <-> beta-D-Glucose 6-phosphate  (cytosol)
   Genes: 1185324_._3_._peg_._1571

8. D-Glyceraldehyde-3-phosphate:NAD+ oxidoreductase(phosphorylating) (rxn00781_c), EC 1.2.1.12, 1.2.1.59
   NAD + Phosphate + Glyceraldehyde3-phosphate <-> NADH + H+ + 1,3-Bisphospho-D-glycerate  (cytosol)
   Genes: 1185324_._3_._peg_._1623

9. ATP:3-phospho-D-glycerate 1-phosphotransferase (rxn01100_c), EC 2.7.2.3
   ATP + 3-Phosphoglycerate <-> ADP + 1,3-Bisphospho-D-glycerate  (cytosol)
   Genes: 1185324_._3_._peg_._1622

10. GTP:oxaloacetate carboxy-lyase (adding GTP;phosphoenolpyruvate-forming) (rxn00305_c), EC 4.1.1.32
   Oxaloacetate + GTP -> CO2 + GDP + Phosphoenolpyruvate  (cytosol)
   Genes: 1185324_._3_._peg_._1592

11. (S)-Lactate:NAD+ oxidoreductase (rxn00499_c), EC 1.1.1.27
   NAD + L-Lactate <-> NADH + Pyruvate + H+  (cytosol)
   Genes: (1185324_._3_._peg_._1075 or 1185324_._3_._peg_._1174 or 1185324_._3_._peg_._338 or 1185324_._3_._peg_._793) or (1185324_._3_._peg_._1075 or 1185324_._3_._peg_._1174 or 1185324_._3_._peg_._338 or 1185324_._3_._peg_._793)

12. D-glyceraldehyde-3-phosphate aldose-ketose-isomerase (rxn00747_c), EC 5.3.1.1
   Glyceraldehyde3-phosphate <-> Glycerone-phosphate  (cytosol)
   Genes: 1185324_._3_._peg_._1621

13. Arbutin 6-phosphate glucohydrolase (rxn03481_c), EC 3.2.1.86
   H2O + Arbutin-6P -> Quinol + beta-D-Glucose 6-phosphate  (cytosol)
   Genes: (1185324_._3_._peg_._1326 or 1185324_._3_._peg_._1331 or 1185324_._3_._peg_._1680 or 1185324_._3_._peg_._1829 or 1185324_._3_._peg_._719 or 1185324_._3_._peg_._863) or (1185324_._3_._peg_._1326 or 1185324_._3_._peg_._1331 or 1185324_._3_._peg_._1680 or 1185324_._3_._peg_._1829 or 1185324_._3_._peg_._719 or 1185324_._3_._peg_._863)

14. 2-Phospho-D-glycerate 2,3-phosphomutase (rxn01106_c), EC 5.4.2.1, 5.4.2.11, 5.4.2.12
   2-Phospho-D-glycerate <-> 3-Phosphoglycerate  (cytosol)
   Genes: 1185324_._3_._peg_._1308 or 1185324_._3_._peg_._731

15. Ethanol:NAD+ oxidoreductase (rxn00543_c), EC 1.1.1.1, 1.1.1.71
   NAD + Ethanol <-> NADH + H+ + Acetaldehyde  (cytosol)
   Genes: 1185324_._3_._peg_._1817 or 1185324_._3_._peg_._1817

16. alpha-D-Glucose 1-phosphate 1,6-phosphomutase (rxn00704_c), EC 5.4.2.2, 5.4.2.5
   Glucose-1-phosphate <-> D-glucose-6-phosphate  (cytosol)
   Genes: 1185324_._3_._peg_._843

17. D-glucose 1-epimerase (rxn01171_c), EC 5.1.3.3
   D-Glucose <-> beta-D-Glucose  (cytosol)
   Genes: 1185324_._3_._peg_._1634